Vitamin B6 metabolism in Flavonifractor sp. An9
Subsystem of 1965664.0 (lanl/friendlyNets), a genome-scale metabolic model of Flavonifractor sp. An9. It holds 6 reactions and 5 genes.
The model file names no subsystems; reactions are grouped by the subsystem or pathway that their identifiers have in BiGG, VMH, KEGG or MetaCyc, so a group may be only a fragment of its pathway.

reaction | equation | compartment | EC | gene rule | PMID
rxn03446_c0: O-Phospho-4-hydroxy-L-threonine phospho-lyase (adding water) | 4-(Phosphonooxy)-threonine + H2O → 4-Hydroxy-L-threonine + Phosphate | cytosol | 4.2.3.1 | WP_087398623.1 | -
rxn01396_c0: ATP:pyridoxine 5'-phosphotransferase | Pyridoxol + ATP → Pyridoxine phosphate + ADP + H+ | cytosol | 2.7.1.-, 2.7.1.35 | WP_087328565.1 or WP_087399316.1 | -
rxn01807_c0: ATP:pyridoxal 5'-phosphotransferase | PM + ATP → Pyridoxamine phosphate + ADP + H+ | cytosol | 2.7.1.35 | WP_087328565.1 or WP_087399316.1 | -
rxn03445_c0: O-Phospho-4-hydroxy-L-threonine:2-oxoglutarate aminotransferase | 2-Oxoglutarate + 4-(Phosphonooxy)-threonine ⇌ 2-Oxo-3-hydroxy-4-phosphobutanoate + L-Glutamate | cytosol | 2.6.1.52 | WP_087330787.1 | -
rxn00123_c0: pyridoxal-5'-phosphate phosphohydrolase | Pyridoxal phosphate + H2O → Pyridoxal + Phosphate | cytosol | 3.1.3.74 | WP_087326507.1 | -
rxn00124_c0: ATP:pyridoxal 5'-phosphotransferase | ATP + Pyridoxal → ADP + Pyridoxal phosphate + H+ | cytosol | 2.7.1.35 | WP_087328565.1 or WP_087399316.1 | -

Genes: WP_087326507.1, WP_087328565.1, WP_087399316.1, WP_087398623.1, WP_087330787.1